SRR9222101.asm1 (Gibbons-Lab/2021_microbiome_course_data): Arginine and proline metabolism
Organism: an organism or community that the file does not name
36 reactions and 25 genes.
The model file names no subsystems; reactions are grouped by the subsystem or pathway that their identifiers have in BiGG, VMH, KEGG or MetaCyc, so a group may be only a fragment of its pathway.

- N2-Acetyl-L-ornithine + H2O -> Acetate + Ornithine in the cytosol. Acetylornithine deacetylase (EC 3.5.1.14, 3.5.1.16), encoded by k141_9_13.
- Carbamoyl phosphate + Ornithine <-> L-Citrulline + H+ + Phosphate in the cytosol. Ornithine carbamoyltransferase (EC 2.1.3.3), encoded by k141_9_10.
- L-Aspartate + ATP + L-Citrulline -> AMP + N(omega)-(L-Arginino)succinate + H+ + Diphosphate in the cytosol. Argininosuccinate synthase (EC 6.3.4.5), encoded by k141_9_15 or k141_9_16.
- N(omega)-(L-Arginino)succinate <-> L-Arginine + Fumarate in the cytosol. Argininosuccinate lyase (EC 4.3.2.1), encoded by k141_9_15.
- L-Arginine <-> D-Arginine in the cytosol. Arginine racemase, encoded by k141_32_111.
- L-Arginine + Pyruvate <-> 2-Oxoarginine + L-Alanine in the cytosol. L Arginine pyruvate transaminase (EC 2.6.1.84), encoded by k141_76_87.
- H+ + Ornithine -> CO2 + Putrescine in the cytosol. Ornithine Decarboxylase (EC 4.1.1.17), encoded by k141_30_38.
- 2-Oxoglutarate + Putrescine -> 4-Aminobutanal + L-Glutamate in the cytosol. Putrescine Transaminase (EC 2.6.1.29, 2.6.1.82), encoded by k141_62_65.
- 4-Aminobutanal + H2O + Nicotinamide adenine dinucleotide -> 4-Aminobutanoate + 2 H+ + Nicotinamide adenine dinucleotide - reduced in the cytosol. Aminobutyraldehyde dehydrogenase (EC 1.2.1.-, 1.2.1.19, 1.2.1.3), encoded by k141_32_80.
- 4-Aminobutanoate + 2-Oxoglutarate -> L-Glutamate + Succinic semialdehyde in the cytosol. 4-aminobutyrate transaminase (EC 2.6.1.19), encoded by k141_62_65 or k141_9_11.
- Acetyl-CoA + L-Glutamate -> N-Acetyl-L-glutamate + Coenzyme A + H+ in the cytosol. N-acetylglutamate synthase (EC 2.3.1.1), encoded by k141_9_13.
- N-Acetyl-L-glutamate + ATP -> N-Acetyl-L-glutamyl 5-phosphate + ADP in the cytosol. Acetylglutamate kinase (EC 2.7.2.8), encoded by k141_9_12.
- N-Acetyl-L-glutamate 5-semialdehyde + Nicotinamide adenine dinucleotide phosphate + Phosphate <-> N-Acetyl-L-glutamyl 5-phosphate + H+ + Nicotinamide adenine dinucleotide phosphate - reduced in the cytosol. N-acetyl-g-glutamyl-phosphate reductase (EC 1.2.1.38), encoded by k141_9_14.
- N2-Acetyl-L-ornithine + 2-Oxoglutarate <-> N-Acetyl-L-glutamate 5-semialdehyde + L-Glutamate in the cytosol. Acetylornithine transaminase (EC 2.6.1.11), encoded by k141_62_65 or k141_9_11.
- ATP + L-Glutamate -> ADP + L-Glutamate 5-phosphate in the cytosol. Glutamate 5-kinase (EC 2.7.2.11), encoded by k141_21_59 or k141_21_60.
- L-Glutamate 5-phosphate + H+ + Nicotinamide adenine dinucleotide phosphate - reduced -> L-Glutamate 5-semialdehyde + Nicotinamide adenine dinucleotide phosphate + Phosphate in the cytosol. Glutamate-5-semialdehyde dehydrogenase (EC 1.2.1.41), encoded by k141_21_60.
- L-Glutamate 5-semialdehyde -> 1-Pyrroline-5-carboxylate + H2O + H+ in the cytosol. L-glutamate 5-semialdehyde dehydratase (spontaneous), spontaneous (no gene).
- 1-Pyrroline-5-carboxylate + 2 H+ + Nicotinamide adenine dinucleotide phosphate - reduced -> Nicotinamide adenine dinucleotide phosphate + L-Proline in the cytosol. Pyrroline-5-carboxylate reductase (EC 1.5.1.2), encoded by k141_37_7.
- 1-Pyrroline-5-carboxylate + 2 H+ + Nicotinamide adenine dinucleotide - reduced -> Nicotinamide adenine dinucleotide + L-Proline in the cytosol. Pyrroline-5-carboxylate reductase(nadh) (EC 1.5.1.2, 1.5.99.8), encoded by k141_37_7.
- 2-Oxoglutarate + Ornithine <-> L-Glutamate 5-semialdehyde + L-Glutamate in the cytosol. Ornithine transaminase (EC 2.6.1.13), encoded by k141_9_11.
- L-Glutamate 5-phosphate + H+ + Nicotinamide adenine dinucleotide - reduced -> L-Glutamate 5-semialdehyde + Nicotinamide adenine dinucleotide + Phosphate in the cytosol. Glutamate 5 semialdehyde dehydrogenase (EC 1.2.1.41), encoded by k141_21_60.
- H2O + Nicotinamide adenine dinucleotide + Succinic semialdehyde -> 2 H+ + Nicotinamide adenine dinucleotide - reduced + Succinate in the cytosol. Succinate-semialdehyde dehydrogenase (NAD) (EC 1.2.1.16, 1.2.1.24), encoded by k141_32_80 or k141_52_69.
- H2O + Nicotinamide adenine dinucleotide phosphate + Succinic semialdehyde -> 2 H+ + Nicotinamide adenine dinucleotide phosphate - reduced + Succinate in the cytosol. Succinate-semialdehyde dehydrogenase (NADP) (EC 1.2.1.16, 1.2.1.79), encoded by k141_32_80.
- S-Adenosylmethioninamine + Putrescine -> 5-Methylthioadenosine + H+ + Spermidine in the cytosol. Spermidine synthase (EC 2.5.1.16), no gene assigned.
- 5-Methylthioadenosine + H2O -> 5-Methylthio-D-ribose + Adenine in the cytosol. Methylthioadenosine nucleosidase (EC 3.2.2.16, 3.2.2.9), encoded by k141_77_270.
- 5-Methylthio-D-ribose + ATP -> 5-Methylthio-5-deoxy-D-ribose 1-phosphate + ADP + H+ in the cytosol. 5-methylthioribose kinase (EC 2.7.1.100), no gene assigned.
- 5-Methylthio-5-deoxy-D-ribose 1-phosphate <-> 5-Methylthio-5-deoxy-D-ribulose 1-phosphate in the cytosol. 5-methylthioribose-1-phosphate isomerase (EC 5.3.1.23), encoded by k141_77_291.
- 5-Methylthio-5-deoxy-D-ribulose 1-phosphate -> 2,3-diketo-5-methylthio-1-phosphopentane + H2O in the cytosol. 5-Methylthio-5-deoxy-D-ribulose 1-phosphate dehydratase (EC 4.2.1.109), no gene assigned.
- S-Adenosyl-L-methionine + H+ -> S-Adenosylmethioninamine + CO2 in the cytosol. Adenosylmethionine decarboxylase (EC 4.1.1.50), no gene assigned.
- H2O + L-Prolinylglycine -> Glycine + L-Proline in the cytosol. Aminopeptidase (pro-gly), encoded by k141_32_114.
- 2 ATP + L-Glutamine + H2O + Bicarbonate -> 2 ADP + Carbamoyl phosphate + L-Glutamate + 2 H+ + Phosphate in the cytosol. Carbamoyl-phosphate synthase (glutamine-hydrolysing) (EC 6.3.5.5), encoded by k141_77_444 or k141_77_449 or k141_77_450 or k141_77_452 or (k141_77_443 and k141_77_444) or (k141_77_444 and k141_77_449).
- 2-Oxoglutarate + L erythro 4 Hydroxyglutamate -> 4 Hydroxy 2 oxoglutarate + L-Glutamate in the cytosol. L erythro 4 Hydroxyglutamate2 oxoglutarate aminotransferase (EC 2.6.1.23), encoded by k141_76_87 or k141_81_80.
- L 1 Pyrroline 3 hydroxy 5 carboxylate + 2 H+ + Nicotinamide adenine dinucleotide - reduced -> Trans 4 Hydroxy L proline + Nicotinamide adenine dinucleotide in the cytosol. L hydroxyproline reductase  NAD (EC 1.5.1.12, 1.5.1.2), encoded by k141_37_7.
- L 1 Pyrroline 3 hydroxy 5 carboxylate + 2 H+ + Nicotinamide adenine dinucleotide phosphate - reduced <-> Trans 4 Hydroxy L proline + Nicotinamide adenine dinucleotide phosphate in the cytosol. L hydroxyproline reductase  NADP (EC 1.5.1.12, 1.5.1.2), encoded by k141_37_7.
- Trans 4 Hydroxy L proline + Nicotinamide adenine dinucleotide <-> L 1 Pyrroline 3 hydroxy 5 carboxylate + 2 H+ + Nicotinamide adenine dinucleotide - reduced in the cytosol. Trans-4-Hydroxy-L-proline:NAD+ 5-oxidoreductase Arginine and proline metabolism EC:1.5.1.2 (EC 1.5.1.12), encoded by k141_37_7.
- L 1 Pyrroline 3 hydroxy 5 carboxylate + 2 H2O + Nicotinamide adenine dinucleotide -> L erythro 4 Hydroxyglutamate + H+ + Nicotinamide adenine dinucleotide - reduced in the cytosol. L-1-pyrroline-3-hydroxy-5-carboxylate dehydrogenase (EC 1.2.1.88, 1.5.1.12), no gene assigned.